One subsystem of Yersinia_pestis_Pestoides_F_SEED_model (yw595/SEED), a genome-scale metabolic model of Yersinia pestis Pestoides F: 4 reactions and 1 gene.

1. GTP 7,8-8,9-dihydrolase, EC 3.5.4.16
   H2O + GTP → Formamidopyrimidine nucleoside triphosphate  (cytosol)
   Genes: peg.1547

2. Formamidopyrimidine nucleoside triphosphate 7,8-8,9-dihydrolase, EC 3.5.4.16
   H2O + Formamidopyrimidine nucleoside triphosphate ⇌ Formate + H+ + 2,5-Diaminopyrimidine nucleoside triphosphate  (cytosol)
   Genes: peg.1547

3. GTP 7,8-8,9-dihydrolase, EC 3.5.4.16
   2,5-Diaminopyrimidine nucleoside triphosphate ⇌ 2,5-Diamino-6-(5'-triphosphoryl-3',4'-trihydroxy-2'-oxopentyl)- amino-4-oxopyrimidine  (cytosol)
   Genes: peg.1547

4. 2-Amino-4-hydroxy-6-(erythro-1,2,3-trihydroxypropyl), EC 3.5.4.16
   2,5-Diamino-6-(5'-triphosphoryl-3',4'-trihydroxy-2'-oxopentyl)- amino-4-oxopyrimidine → H2O + 7,8-Dihydroneopterin 3'-triphosphate  (cytosol)
   Genes: peg.1547

Subsystem: Pterin biosynthesis